Path2Models BMID000000142595: Methane metabolism
Organism: Streptococcus dysgalactiae subsp. equisimilis (strain ATCC 12394 / D166B)
16 reactions and 27 genes.
The model assigns no subsystems; reactions are grouped by the KEGG pathway of their KEGG reaction, so a group may be only a fragment of its pathway. Arrows are two-way because the pipeline did not curate directions.

1. D-fructose-1,6-bisphosphate D-glyceraldehyde-3-phosphate-lyase (glycerone-phosphate-forming) (MNXR2184_i), EC 4.1.2.13
   D-fructofuranose 1,6-bisphosphate(4-) <=> D-glyceraldehyde 3-phosphate + glycerone phosphate  (intracellular)
   Genes: SDE12394_01450 or SDE12394_01570

2. ATP:glycerone phosphotransferase (MNXR1537_i), EC 2.7.1.29
   H(+) + ADP + glycerone phosphate <=> ATP + glycerone  (intracellular)
   Genes: SDE12394_02790 or SDE12394_02800 or SDE12394_02805

3. 2-Phospho-D-glycerate 2,3-phosphomutase (MNXR4195_i), EC 5.4.2.1, 5.4.2.4
   3-phospho-D-glycerate <=> 2-phospho-D-glycerate  (intracellular)
   Genes: SDE12394_00805 or SDE12394_00850 or SDE12394_03275 or SDE12394_07650 or SDE12394_09065

4. 2-phospho-D-glycerate hydro-lyase (phosphoenolpyruvate-forming) (MNXR1898_i), EC 4.2.1.11
   H2O + phosphoenolpyruvate <=> 2-phospho-D-glycerate  (intracellular)
   Genes: SDE12394_03790

5. ATP:D-fructose-6-phosphate 1-phosphotransferase (MNXR39694_i), EC 2.7.1.11
   H(+) + D-fructofuranose 1,6-bisphosphate(4-) + ADP <=> ATP + beta-D-fructofuranose 6-phosphate(2-)  (intracellular)
   Genes: SDE12394_06085

6. D-Fructose-1,6-bisphosphate 1-phosphohydrolase (MNXR39683_i), EC 3.1.3.11
   H2O + D-fructofuranose 1,6-bisphosphate(4-) <=> beta-D-fructofuranose 6-phosphate(2-) + phosphate  (intracellular)
   Genes: SDE12394_06085

7. 3-Phosphoserine:2-oxoglutarate aminotransferase (MNXR32268_i), EC 2.6.1.52
   2-oxoglutarate + O-phospho-L-serine <=> 3-phospho-hydroxypyruvate + L-glutamate  (intracellular)
   Genes: SDE12394_02200

8. O-phospho-L-serine phosphohydrolase (MNXR4486_i), EC 3.1.3.2, 3.1.3.26, 3.1.3.3, 3.1.3.8
   H2O + O-phospho-L-serine <=> L-serine + phosphate  (intracellular)
   Genes: SDE12394_03780

9. 5,10-Methylenetetrahydrofolate:glycine hydroxymethyltransferase (MNXR2619_i), EC 2.1.2.1
   (6R)-5,10-methylenetetrahydrofolate + H2O + glycine <=> L-serine + (6S)-5,6,7,8-tetrahydrofolate  (intracellular)
   Genes: SDE12394_05095

10. 5,10-methylenetetrahydromethanopterin:glycine hydroxymethyltransferase (MNXR18595_i), EC 2.1.2.-, 2.1.2.1
   H2O + glycine + 5,10-methylenetetrahydromethanopterin(3-) <=> L-serine + 5,6,7,8-tetrahydromethanopterin(3-)  (intracellular)
   Genes: SDE12394_05095

11. L-Serine:glyoxylate aminotransferase (MNXR5465_i), EC 2.6.1.45
   L-serine + glyoxylate <=> glycine + 3-hydroxypyruvate  (intracellular)
   Genes: SDE12394_05095

12. acetyl-CoA:phosphate acetyltransferase (MNXR4502_i), EC 2.3.1.8
   CoA + acetyl phosphate(2-) <=> acetyl-CoA(4-) + phosphate  (intracellular)
   Genes: SDE12394_05020

13. pyruvate:ferredoxin 2-oxidoreductase (CoA-acetylating) (MNXR56605_i), EC 1.2.7.-, 1.2.7.1
   H(+) + CO(2) + reduced ferredoxin + acetyl-CoA(4-) <=> CoA + oxidized ferredoxin + pyruvate  (intracellular)
   Genes: SDE12394_00710 or SDE12394_06520 or SDE12394_06530 or SDE12394_06535 or SDE12394_06540 or SDE12394_09405 or SDE12394_10005 or SDE12394_09935

14. ATP:pyruvate,water phosphotransferase (MNXR4414_i), EC 2.7.9.2
   H2O + pyruvate + ATP <=> 2 H(+) + AMP + phosphoenolpyruvate + phosphate  (intracellular)
   Genes: SDE12394_06080

15. phosphate:oxaloacetate carboxy-lyase (adding phosphate;phosphoenolpyruvate-forming) (MNXR4381_i), EC 4.1.1.31
   H(+) + oxaloacetate + phosphate <=> CO(2) + H2O + phosphoenolpyruvate  (intracellular)
   Genes: SDE12394_03325

16. ATP:acetate phosphotransferase (MNXR390_i), EC 2.7.2.1, 2.7.2.15
   acetyl phosphate(2-) + ADP <=> acetate + ATP  (intracellular)
   Genes: SDE12394_00545

Genes: SDE12394_01450, SDE12394_01570, SDE12394_03790, SDE12394_00805, SDE12394_00850, SDE12394_03275, SDE12394_07650, SDE12394_09065, SDE12394_06085, SDE12394_02200, SDE12394_03780, SDE12394_05095, SDE12394_05020, SDE12394_00545, SDE12394_02790, SDE12394_02800, SDE12394_02805, SDE12394_03325, SDE12394_00710, SDE12394_06520, SDE12394_06530, SDE12394_06535, SDE12394_06540, SDE12394_09405, SDE12394_10005, SDE12394_09935, SDE12394_06080